One subsystem of GCA_040096145.1 (dienerlab/2026_strain_course), a genome-scale metabolic model of an organism or community that the file does not name: 3 reactions and 4 genes.

1. acetyl-CoA:phosphate acetyltransferase, EC 2.3.1.8
   Phosphate + Acetyl-CoA ⇌ CoA + Acetylphosphate  (cytosol)
   Genes: JBBMFH010000001_1_336
   KEGG R00230; MetaNetX MNXR103319

2. ATP:acetate phosphotransferase, EC 2.7.2.1
   ATP + Acetate ⇌ ADP + Acetylphosphate  (cytosol)
   Genes: JBBMFH010000001_1_335 or JBBMFH010000007_1_16 or JBBMFH010000013_1_61
   KEGG R00315; MetaNetX MNXR95269

3. ATP:propanoate phosphotransferase, EC 2.7.2.15, 2.7.2.1
   ATP + Propionate ⇌ ADP + Propionyl phosphate  (cytosol)
   Genes: JBBMFH010000001_1_335 or JBBMFH010000007_1_16 or JBBMFH010000013_1_61
   KEGG R01353; MetaNetX MNXR106946

Genes: JBBMFH010000001_1_336, JBBMFH010000001_1_335, JBBMFH010000007_1_16, JBBMFH010000013_1_61

Subsystem: acetate and ATP formation from acetyl-CoA I